A KEGG organism pathway
Organism: Cupriavidus sp. Agwp_2 (Prokaryotes > Bacteria > Betaproteobacteria > Cupriavidus)
Genes are placed on KEGG's reference pathway by orthology. The organism may not use every step.

Reactions
Geranylgeranyl diphosphate => Prephytoene diphosphate. 2 Geranylgeranyl diphosphate <=> Diphosphate + Prephytoene diphosphate (R02065, EC 2.5.1.32). Catalysed by 15-cis-phytoene synthase: hpnD (LPA45_06610).
Prephytoene diphosphate => 15-cis-Phytoene. Prephytoene diphosphate <=> Diphosphate + 15-cis-Phytoene (R04218, EC 2.5.1.32). Catalysed by 15-cis-phytoene synthase: hpnD.
Prephytoene diphosphate => 15-cis-Phytoene. Prephytoene diphosphate <=> all-trans-Phytoene + Diphosphate (R07270, EC 2.5.1.32). Catalysed by 15-cis-phytoene synthase: hpnD.

The pathway described above: Carotenoid biosynthesis - Cupriavidus sp. Agwp_2
KEGG pathway cupa00906
Class: Metabolism > Metabolism of terpenoids and polyketides
